One subsystem of SRR9206468.asm1 (Gibbons-Lab/2021_microbiome_course_data), a genome-scale metabolic model of an organism or community that the file does not name: 5 reactions and 3 genes.
The model file names no subsystems; reactions are grouped by the subsystem or pathway that their identifiers have in BiGG, VMH, KEGG or MetaCyc, so a group may be only a fragment of its pathway.

1. Nicotinate-mononucleotide adenylyltransferase, EC 6.3.5.1
   ATP + Deamino-NAD+ + L-Glutamine + H2O -> AMP + L-Glutamate + H+ + NAD+ + Diphosphate  (cytosol)
   Genes: k141_112_56

2. Nicotinamide ribonucleotide phosphohydrolase, EC 3.1.3.-, 3.1.3.5
   H2O + NMN -> Phosphate + N Ribosylnicotinamide  (cytosol)
   Genes: k141_124_7

3. Purine nucleoside phosphorylase, EC 2.4.2.1
   Phosphate + N Ribosylnicotinamide <-> H+ + Nicotinamide + Alpha-D-Ribose 1-phosphate  (cytosol)
   Genes: k141_69_221

4. Nucleotide phosphatase, EC 2.4.2.1
   H+ + Nicotinate + Alpha-D-Ribose 1-phosphate -> Nicotinate D-ribonucleoside + Phosphate  (cytosol)
   Genes: k141_69_221

5. 5'-nucleotidase, EC 3.1.3.-, 3.1.3.5
   H2O + Nicotinate D-ribonucleotide -> Nicotinate D-ribonucleoside + Phosphate  (cytosol)
   Genes: k141_124_7

Subsystem: NAD Metabolism